# Monobactam biosynthesis - Bdellovibrio bacteriovorus HD100
KEGG pathway bba00261
Organism: Bdellovibrio bacteriovorus HD100 (Prokaryotes > Bacteria > Bdellovibrionota > Bdellovibrio)
Genes are placed on KEGG's reference pathway by orthology. The organism may not use every step.
Class: Metabolism > Biosynthesis of other secondary metabolites

Monobactams are beta-lactam antibiotics containing a monocyclic beta-lactam nucleus, which is structurally different from penicillin and cephalosporin core structures with another fused ring. This diagram shows biosynthesis of nocardicin A, a naturally occurring monobactam, via the pentapeptide formed by condensation of L-4-hydroxyphenylglycine (L-pHPG), L-arginine and L-serine. Other naturally occurring monobactams are also shown but the biosynthetic pathway is not yet fully characterized. Sulfazecin and other 3-aminomonobactamic acid derivatives are derived from serine or threonine, and tabtoxinine-beta-lactam is a phytotoxin. Aztreonam, a synthetic monobactam originally isolated as SQ 26,180 from Chromobacterium violaceum, is the first clinically used monobactam.

## Reactions
  L-Aspartate => 4-Phospho-L-aspartate. ATP + L-Aspartate <=> ADP + 4-Phospho-L-aspartate (R00480, EC 2.7.2.4). Catalysed by aspartate kinase: lysC (Bd0134), lysC (Bd0528).
  Pyruvate + L-Aspartate 4-semialdehyde => (2S,4S)-4-Hydroxy-2,3,4,5-tetrahydrodipicolinate. L-Aspartate 4-semialdehyde + Pyruvate <=> (2S,4S)-4-Hydroxy-2,3,4,5-tetrahydrodipicolinate + H2O (R10147, EC 4.3.3.7). Catalysed by 4-hydroxy-tetrahydrodipicolinate synthase: dapA (Bd0046).
  (2S,4S)-4-Hydroxy-2,3,4,5-tetrahydrodipicolinate => 2,3,4,5-Tetrahydrodipicolinate. 2,3,4,5-Tetrahydrodipicolinate + NAD+ + H2O <=> (2S,4S)-4-Hydroxy-2,3,4,5-tetrahydrodipicolinate + NADH + H+ (R04198, EC 1.17.1.8). Catalysed by 4-hydroxy-tetrahydrodipicolinate reductase: dapB (Bd0047).
  (2S,4S)-4-Hydroxy-2,3,4,5-tetrahydrodipicolinate => 2,3,4,5-Tetrahydrodipicolinate. 2,3,4,5-Tetrahydrodipicolinate + NADP+ + H2O <=> (2S,4S)-4-Hydroxy-2,3,4,5-tetrahydrodipicolinate + NADPH + H+ (R04199, EC 1.17.1.8). Catalysed by 4-hydroxy-tetrahydrodipicolinate reductase: dapB.

## Other genes on the map
  asd (Bd0484): aspartate-semialdehyde dehydrogenase [K00133; EC 1.2.1.11]
